# Degradation of aromatic compounds - Bacillus shivajii
KEGG pathway bshi01220
Organism: Bacillus shivajii (Prokaryotes > Bacteria > Bacilli > Bacillus)
Derived from the reference map by orthology, which does not show that the pathway is active here.
Only part of this genome's gene assignments is listed here.
Class: Pathway map

[Catechol ortho-cleavage, catechol => 3-oxoadipate (module M00568, partly present)]
Step 1: Catechol => cis,cis-Muconate. Catechol + Oxygen <=> cis,cis-Muconate (R00817, EC 1.13.11.1). Catalysed by catechol 1,2-dioxygenase: LGQ02_18505.
Step 2: cis,cis-Muconate <=> (S)-5-Oxo-2,5-dihydrofuran-2-acetate (R06989, EC 5.5.1.1). Catalysed by muconate cycloisomerase: LGQ02_18490.
Step 3: (S)-5-Oxo-2,5-dihydrofuran-2-acetate => 2-Oxo-2,3-dihydrofuran-5-acetate. Reaction R06990.
Step 4: 2-Oxo-2,3-dihydrofuran-5-acetate => 3-Oxoadipate. Reaction R02991.

[Further reactions]
  Catechol => 2-Hydroxymuconate semialdehyde. Catechol + Oxygen <=> 2-Hydroxymuconate semialdehyde (R00816, EC 1.13.11.2). Catalysed by catechol 2,3-dioxygenase: LGQ02_04680.
  2-Hydroxymuconate <=> gamma-Oxalocrotonate (R03966, EC 5.3.2.6). Catalysed by 4-oxalocrotonate tautomerase: LGQ02_20205.
  Acetaldehyde => Acetyl-CoA. Acetaldehyde + CoA + NAD+ <=> Acetyl-CoA + NADH + H+ (R00228, EC 1.2.1.10). Catalysed by acetaldehyde dehydrogenase / alcohol dehydrogenase: adhE (LGQ02_01075).
  4-Methylcatechol => 2-Hydroxy-5-methyl-cis,cis-muconic semialdehyde. 4-Methylcatechol + Oxygen <=> 2-Hydroxy-5-methyl-cis,cis-muconic semialdehyde (R05295, EC 1.13.11.2). Catalysed by catechol 2,3-dioxygenase: LGQ02_04680.
  2-Hydroxy-5-methyl-cis,cis-muconate <=> 2-Oxo-5-methyl-cis-muconate (R05389, EC 5.3.2.6). Catalysed by 4-oxalocrotonate tautomerase: LGQ02_20205.
  4-Methylcatechol => 3-Methyl-cis,cis-hexadienedioate. 4-Methylcatechol + Oxygen <=> 3-Methyl-cis,cis-hexadienedioate (R05299, EC 1.13.11.1). Catalysed by catechol 1,2-dioxygenase: LGQ02_18505.
  3-Methyl-cis,cis-hexadienedioate <=> 3-Methylmuconolactone (R09229, EC 5.5.1.1). Catalysed by muconate cycloisomerase: LGQ02_18490.
  2,3-Dihydroxytoluene => 2-Hydroxy-6-keto-2,4-heptadienoate. 2,3-Dihydroxytoluene + Oxygen <=> 2-Hydroxy-6-keto-2,4-heptadienoate (R04089, EC 1.13.11.2). Catalysed by catechol 2,3-dioxygenase: LGQ02_04680.
  Phenol => 4-Hydroxybenzoate. 4-Hydroxybenzoate <=> Phenol + CO2 (R01238, EC 4.1.1.61). Catalysed by flavin prenyltransferase: LGQ02_08525.
  4-Hydroxyphenylacetate => 3,4-Dihydroxyphenylacetate. 4-Hydroxyphenylacetate + Oxygen + NADH + H+ <=> 3,4-Dihydroxyphenylacetate + NAD+ + H2O (R02698, EC 1.14.14.9). Catalysed by 4-hydroxyphenylacetate 3-monooxygenase: LGQ02_18510.
  3-Vinylcatechol => 2-Hydroxy-6-oxoocta-2,4,7-trienoate. 3-Vinylcatechol + Oxygen <=> 2-Hydroxy-6-oxoocta-2,4,7-trienoate (R05404, EC 1.13.11.2). Catalysed by catechol 2,3-dioxygenase: LGQ02_04680.
  1-Hydroxymethylnaphthalene => 1-Naphthaldehyde. 1-Hydroxymethylnaphthalene + NAD+ <=> 1-Naphthaldehyde + NADH + H+ (R06917, EC 1.1.1.1). Catalysed by S-(hydroxymethyl)glutathione dehydrogenase / alcohol dehydrogenase: LGQ02_17570; acetaldehyde dehydrogenase / alcohol dehydrogenase: adhE.
  (2-Naphthyl)methanol => 2-Naphthaldehyde. (2-Naphthyl)methanol + NAD+ <=> 2-Naphthaldehyde + NADH + H+ (R06927, EC 1.1.1.1). Catalysed by S-(hydroxymethyl)glutathione dehydrogenase / alcohol dehydrogenase: LGQ02_17570; acetaldehyde dehydrogenase / alcohol dehydrogenase: adhE.
